One subsystem of Sinorhizobium_meliloti_1021_SEED_model (diCenzo-GC/Tn-Core), a genome-scale metabolic model of Sinorhizobium meliloti 1021: 9 reactions and 7 genes.
The model file names no subsystems; reactions are grouped by the subsystem or pathway that their identifiers have in BiGG, VMH, KEGG or MetaCyc, so a group may be only a fragment of its pathway.

1. 5-amino-6-(5-phosphoribitylamino)uracil:NADP+ 1'-oxidoreductase, EC 1.1.1.193
   5-Amino-6--5-phosphoribitylaminouracil + NADP <=> H+ + 5-Amino-6--5-phosphoribosylaminouracil + NADPH  (cytosol_0)
   Genes: smc01772

2. GTP 7,8-8,9-dihydrolase (pyrophosphate-forming), EC 3.5.4.25
   3 H2O + GTP => 2,5-Diamino-6-(5'-phosphoribosylamino)-4-pyrimidineone + H+ + PPi + Formate  (cytosol_0)
   Genes: smc00008

3. 2,5-Diamino-6-hydroxy-4-(5-phosphoribosylamino)-pyrimidine, EC 3.5.4.26
   2,5-Diamino-6-(5'-phosphoribosylamino)-4-pyrimidineone + H+ + H2O => 5-Amino-6--5-phosphoribosylaminouracil + NH3  (cytosol_0)
   Genes: (smc01772 and smc01772) or smc02414

4. 3,4-Dihydroxy-2-butanone 4-phosphate synthase, EC 4.1.99.12
   D-Ribulose5-phosphate => H+ + 3-4-dihydroxy-2-butanone4-phosphate + Formate  (cytosol_0)
   Genes: smc00008 and smc00008

5. 6,7-Dimethyl-8-(1-D-ribityl)lumazine:6,7-dimethyl-8-(1-D-ribityl), EC 2.5.1.9
   4--1-D-Ribitylamino-5-aminouracil + 3-4-dihydroxy-2-butanone4-phosphate <=> 6-7-Dimethyl-8--1-D-ribityllumazine + H+ + 2 H2O + Phosphate  (cytosol_0)
   Genes: smc01609 or smc01777

6. 6,7-Dimethyl-8-(1-D-ribityl)lumazine:6,7-dimethyl-8-(1-D-ribityl), EC 2.5.1.9
   2 6-7-Dimethyl-8--1-D-ribityllumazine => 4--1-D-Ribitylamino-5-aminouracil + Riboflavin  (cytosol_0)
   Genes: smc01773

7. ATP:riboflavin 5'-phosphotransferase, EC 2.7.1.26
   ATP + Riboflavin <=> FMN + ADP  (cytosol_0)
   Genes: smc00909 and smc00909

8. ATP:FMN adenylyltransferase, EC 2.7.7.2
   ATP + FMN => FAD + PPi  (cytosol_0)
   Genes: smc00909 and smc00909

9. pyrimidine phosphatase, EC 3.1.3.-
   5-Amino-6--5-phosphoribitylaminouracil + H2O => H+ + 4--1-D-Ribitylamino-5-aminouracil + Phosphate  (cytosol_0)
   Genes: unknown gene

Subsystem: Riboflavin metabolism